Reactions with no subsystem in an organism or community that the file does not name
Subsystem of cotewii_protein (tomstoten/bionetwork_project), a genome-scale metabolic model of an organism or community that the file does not name. It holds 101 reactions and 43 genes.
Gene identifiers with a prefix, such as btr:BT_0030, appear to be sequence matches in KEGG and can belong to other species.

reaction | equation | compartment | EC | gene rule | PMID
ATP:N-acetyl-D-glucosamine 1-phosphotransferase | ATP + N-Acetyl-beta-D-glucosamine ⇌ ADP + H+ + 2-acetamido-2-deoxy-1-O-phosphonato-alpha-D-glucopyranose | cytosol | 2.7.1.162 | btr:BT_0030 | -
ATP:adenylylsulfate 3'-phosphotransferase | Adenylylselenate + ATP ⇌ 3'-Phosphoadenylylselenate + ADP + H+ | cytosol | 2.7.1.25 | star:G3545_22785 or rpc:RPC_4017 or fer:FNB15_04195 or rop:ROP_09870 or nio:NITINOP_1277 | -
L-lysine:[tRNA(Ile2)]-cytidine34 ligase (AMP-forming) | [tRNA(Ile2)]-cytidine34 + L-Lysine + ATP ⇌ [tRNA(Ile2)]-lysidine34 + H2O + PPi + AMP | cytosol | 6.3.4.19 | myt:MYE_03875 | -
Purine-Nucleoside:Phosphate Ribosyltransferase | Purine + Ribose 1-phosphate → Nebularine + Phosphate | cytosol | 2.4.2.1 | myt:MYE_03645 | -
3'(2'),5'-BISPHOSPHATE-NUCLEOTIDASE-RXN | Adenosine 3-5-bisphosphate + H2O → Phosphate + AMP | cytosol | 3.1.3.7 | myt:MYE_03735 or dat:HRM2_10850 or myt:MYE_01490 | -
Dihydrolipoamide Dehydrogenase | Dihydrolipoamide + NAD ⇌ NADH + H+ + Lipoamide | cytosol | 1.8.1.4 | myt:MYE_01795 or myt:MYE_02210 | -
PYRUVATEDECARB-RXN | Lipoamide + Pyruvate + H+ → S-Acetyldihydrolipoamide + CO2 | cytosol | 1.2.4.1 | mpf:MPUT_0559 or mpf:MPUT_0558 | -
Atp:L-Selenomethione S-Adenosyltransferase | H2O + ATP + Selenomethionine ⇌ Se-Adenosylselenomethionine + Phosphate + PPi + H+ | cytosol | 2.5.1.6 | myt:MYE_02650 | -
Isomaltase | Dextrin + 2 H2O ⇌ 2 ALPHA-D-GLUCOSE | cytosol | 3.2.1.10 | mlc:MSB_A0232 | -
R06199 | H2O + Dextrin ⇌ ALPHA-D-GLUCOSE | cytosol | 3.2.1.10, 3.2.1.3 | mlc:MSB_A0232 | -
[enzyme]-S-sulfanylcysteine:tRNA-uridine sulfurtransferase(ATP-hydrolysing) | tRNA uridine + C15812 + ATP ⇌ C15811 + tRNA containing s2U + PPi + AMP | cytosol | 2.8.1.4 | myt:MYE_01500 | -
tRNA uridine 5-carboxymethylaminomethyl modification | 5-Formyltetrahydrofolate + tRNA containing s2U + Glycine + AH2 ⇌ tRNA containing cnm5s2U + H2O + Tetrahydrofolate + A | cytosol | - | salx:SALLE_v1c02240 or cih:ATE47_09910 or sfz:SFLOR_v1c11160 or myt:MYE_03850 or cagg:HYG79_15615 or roc:HF520_13180 or myt:MYE_00110 or ocy:OSSY52_14560 or vfg:C9I84_125 or sfz:SFLOR_v1c11350 | -
Hydrogen-selenide:(acceptor) oxidoreductase | 3 H2O + Selenide + 3 A ⇌ 2 H+ + Selenite + 3 AH2 | cytosol | 1.8.99.1 | - | -
(Deoxyribonucleotide)n:5'-phospho-(deoxyribonucleotide)m ligase (AMP-forming, NMN-forming) | DNA 5'-phosphate + NAD ⇌ DNA + AMP + Nicotinamide ribonucleotide | cytosol | 6.5.1.2 | rum:CK1_05510 or myt:MYE_00920 | -
NADH:(quinone-acceptor) oxidoreductase | Vitamin K + NADH + H+ ⇌ Reduced Vitamin K + NAD | cytosol | 1.6.5.2 | lef:LJPFL01_1405 | -
DNA replication | dATP + 0.5 dCTP + TTP + 0.5 dGTP + 4 ATP + H2O → DNA replication + 4 ADP + 4 Phosphate + PPi | cytosol | - | - | -
Biomass Reaction | 0.4 Protein biosynthesis + 0.15 RNA transcription + 0.05 DNA replication + 0.05 Lipid + 0.2 Cofactor Pool + 20 H2O + 20 ATP → Biomass + 20 ADP + 20 Phosphate | cytosol | - | - | -
Minor Teichoic Acid Synthesis (N=30) | 30 UDP-glucose + 30 UDP-N-acetyl-D-galactosamine + 30 H2O ⇌ tcam + 30 UDP + 60 H+ + 30 UMP | cytosol | - | - | -
TECA4S | H2O + 30 UDP-glucose + 30 UDP-N-acetyl-D-galactosamine ⇌ 30 UDP + 30 H+ + 30 UMP + tcam | cytosol | - | - | -
Aminotransferase | L-Tryptophan + 4-methylthio 2-oxobutyrate → L-Methionine + p-hydroxyphenylpyruvate | cytosol | - | - | -
aminopeptidase (met-ala) | L-met-L-ala + H2O ⇌ L-Alanine + L-Methionine | cytosol | - | - | -
Protein synthesis (B. subtilis) | 0.4928 L-Glutamate + 0.7723 Glycine + 0.5051 L-Alanine + 0.6114 L-Lysine + 0.2801 L-Aspartate + 0.3653 L-Arginine + 0.4928 L-Glutamine + 0.4091 L-Serine + 0.2145 L-Methionine + 0.1028 L-Tryptophan + 0.3329 L-Phenylalanine + 0.2097 L-Tyrosine + 0.1073 L-Cysteine + 0.6555 L-Leucine + 0.1546 L-Histidine + 0.3041 L-Proline + 0.2801 L-Asparagine + 0.5807 L-Valine + 0.3526 L-Threonine + 0.5107 L-Isoleucine ⇌ Protein | cytosol | - | - | -
rxn05787 | Protein ⇌ L-Glutamyl-tRNA-Glu | cytosol | - | - | -
L Glutamate Trna Glu Ligase Amp Forming | 33 ATP + 26 L-Glutamate + 12 tRNA-Glu ⇌ 22 PPi + 43 AMP + 39 H+ + 6 L-Glutamyl-tRNA-Glu | cytosol | - | - | -
Glutamyl-tRNA synthetase, mitochondrial | ATP + L-Glutamate ⇌ PPi + AMP + L-Glutamyl-tRNA-Glu | cytosol | - | - | -
Protein biosynthesis | 0.5 L-Alanine + 0.25 L-Arginine + 0.5 L-Asparagine + 0.5 L-Aspartate + 0.05 L-Cysteine + 0.25 L-Glutamine + 0.5 L-Glutamate + 0.5 Glycine + 0.05 L-Histidine + 0.5 L-Isoleucine + 0.5 L-Leucine + 0.5 L-Lysine + 0.25 L-Methionine + 0.5 L-Phenylalanine + 0.25 L-Proline + 0.5 L-Serine + 0.5 L-Threonine + 0.05 L-Tryptophan + 0.25 L-Tyrosine + 0.5 L-Valine + H2O + 20 ATP → Protein biosynthesis + 20 ADP + 20 Phosphate | cytosol | - | - | -
RXN-2946 | Indoleacetate + L-Aspartate ⇌ (2S)-2-[2-(1H-indol-3-yl)acetamido]butanedioate + H2O | cytosol | - | - | -
Glutamate Synthase | Glutamine + NADPH + 2-Oxoglutarate + H+ ⇌ NADP + 2 L-Glutamate | cytosol | 1.4.1.13 | - | -
L Glutamate Ferredoxin Oxidoreductase Transaminating | 10 2-Oxoglutarate + 10 L-Glutamine + 20 H+ + 7 Reducedferredoxin ⇌ 20 L-Glutamate + 7 Oxidizedferredoxin | cytosol | - | - | -
rxn06999 | Phosphatidylethanolamine ⇌ 1,2-Diacyl-sn-glycerol | cytosol | 2.7.-.- | - | -
UDP-glucosyltransferase (monoglucosyl) | UDP-glucose + 1,2-Diacyl-sn-glycerol ⇌ m12dg_BS + UDP + H+ | cytosol | - | - | -
UDP-glucosyltransferase (diglucosyl) | UDP-glucose + m12dg_BS ⇌ UDP + H+ + d12dg_BS | cytosol | - | - | -
UDP-glucosyltransferase (triglucosyl) | d12dg_BS + UDP-glucose ⇌ t12dg_BS + UDP + H+ | cytosol | - | - | -
UGT2_BS | 3 UDP-glucose + 0.01 1,2-Diacyl-sn-glycerol ⇌ 0.01 t12dg_BS + 3 UDP + 3 H+ | cytosol | - | - | -
RNA transcription | 0.5 CTP + 0.5 UTP + 2 ATP + 0.5 GTP + H2O → RNA transcription + 2 ADP + 2 Phosphate + PPi | cytosol | - | - | -
glycoprotein-phosphatidylinositol phosphatidohydrolase | H2O ⇌ 1,2-diacyl-sn-glycerol 3-phosphate | cytosol | 3.1.4.50 | - | -
acyl-ACP:1-acyl-sn-glycerol-3-phosphate 2-O-acyltransferase | 1-Acyl-sn-glycerol 3-phosphate + Acyl-[acyl-carrier protein] ⇌ 1,2-diacyl-sn-glycerol 3-phosphate + ACP | cytosol | 2.3.1.51 | myt:MYE_02500 | -
acyl-ACP:sn-glycerol-3-phosphate 1-O-acyltransferase | Acyl-[acyl-carrier protein] + Glycerol-3-phosphate ⇌ ACP + 1-Acyl-sn-glycerol 3-phosphate | cytosol | 2.3.1.15 | myt:MYE_01225 or myt:MYE_02740 | -
fatty-acyl-ACP synthase (n-C18:2ACP), mitochondrial | Malonyl-acyl-carrierprotein- + Palmitoyl-ACP + 4 NADPH + 2 O2 + 4 H+ ⇌ Octadecynoyl-ACP + 5 H2O + 4 NADP + CO2 + ACP | cytosol | - | - | -
1-tetradecanoyl-sn-glycerol 3-phosphate O-acyltransferase (n-C14:0) | 1-tetradecanoyl-sn-glycerol 3-phosphate + Myristoyl-ACP + H+ ⇌ 1,2-ditetradecanoyl-sn-glycerol 3-phosphate + ACP | cytosol | 2.3.1.51 | - | -
rxn11303 | 12 NADPH + 12 H+ + 6 Malonyl-acyl-carrierprotein- + Acyl-[acyl-carrier protein] ⇌ 6 H2O + 12 NADP + 6 CO2 + Myristoyl-ACP + 6 ACP | cytosol | - | - | -
fatty-acyl-ACP synthase (n-C16:0ACP), mitochondrial | 2 NADPH + H+ + Myristoyl-ACP + Malonyl-acyl-carrierprotein- ⇌ H2O + 2 NADP + CO2 + ACP + Palmitoyl-ACP | cytosol | - | - | -
rxn42635_c | ATP + Decanoate + ACP ⇌ PPi + AMP | cytosol | - | - | -
fatty-acyl-ACP hydrolase | H2O + Octadecynoyl-ACP ⇌ octadecadienoate (n-C18:2) + ACP | cytosol | - | - | -
phospholipase B (phosphatidylcholine), yeast-specific | H2O + 0.005 Lecithin ⇌ 0.05 ocdca + 0.02 Decanoate + 0.06 ddca + 0.09 octadecadienoate (n-C18:2) + 0.27 Palmitate + 0.5 Glycerophosphocholine + 0.1 Myristic acid + 0.17 hexadecenoate + 0.24 octadecenoate | cytosol | - | - | -
Episterol Ester Hydrolase, Yeast-Specific (Extracellular) | H2O + 0.01 episterol ester, yeast-specific ⇌ 0.01 Episterol + H+ + 0.02 Palmitate + 0.03 ocdca + 0.015 Myristic acid + 0.655 hexadecenoate + 0.01 hexacosanoate + 0.27 octadecenoate | cytosol | - | - | -
rxn11305 | ATP + 8 NAD + 8 CoA + 8 FAD + Palmitate → 8 NADH + PPi + AMP + 8 Acetyl-CoA + 8 H+ + 8 FADH2 | cytosol | - | - | -
Fatty acid oxidation (n-C16:1) | 7 H2O + ATP + 7 NAD + 8 CoA + 6 FAD + hexadecenoate ⇌ 7 NADH + PPi + AMP + 8 Acetyl-CoA + 8 H+ + 6 FADH2 | cytosol | - | - | -
Fatty acid oxidation (octadecenoate) | octadecenoate + 8 H2O + ATP + 8 NAD + 9 CoA + 7 FAD ⇌ 8 NADH + PPi + AMP + 9 Acetyl-CoA + 9 H+ + 7 FADH2 | cytosol | - | - | -
b-ketoacyl synthetase (n-C18:1) | 15 NADPH + Acetyl-CoA + 22 H+ + 8 Malonyl-CoA ⇌ 7 H2O + 15 NADP + 9 CoA + 8 CO2 + octadecenoate | cytosol | - | - | -
Cofactor Pool | 0.005 BIOT + 0.005 PAN + 0.005 Pyridoxol + 0.005 Folate + 0.005 Nicotinamide + 0.005 ABEE + 0.005 Riboflavin + 0.005 Thiamin + 0.005 Co2+ + 0.005 Mn2+ + 0.005 Mg + 0.005 Na+ + 0.005 Ca2+ + 0.005 Fe2+ + 0.005 K+ + 0.005 Cl- + 0.005 Acetyl-CoA + 0.0005 CoA + 0.0005 FAD + 0.005 NAD + 0.005 NADH + 0.005 NADP + 0.005 NADPH + 0.005 ATP + 0.005 ADP + 0.5 Phosphate + 0.005 PPi + 0.005 GTP + 0.005 GDP → Cofactor Pool | cytosol | - | - | -
Phospholipase A2 (phosphatidylethanolamine, n-C18:0) (periplasm) | H2O + phosphatidylethanolamine dioctadecanoyl ⇌ 3 H+ + ocdca + L-2-Lysophosphatidylethanolamine | cytosol | 3.1.1.4 | - | -
Lysophospholipase L1 (2-acylglycerophosphotidate, n-C18:0) (periplasm) | 1-octadecanoyl-sn-glycerol 3-phosphate + H2O ⇌ H+ + Glycerol-3-phosphate + ocdca | cytosol | 3.1.1.5 | - | -
Phosphatidylglycerol synthase (n-C14:0) | CDP-1,2-ditetradecanoylglycerol + Glycerol-3-phosphate ⇌ Phosphatidylglycerophosphate ditetradecanoyl + CMP | cytosol | 2.7.8.5 | - | -
Lipid composition | 0.005 Phosphatidylglycerophosphate ditetradecanoyl + 0.005 Phosphatidylglycerophosphate dihexadecanoyl + 0.005 Phosphatidylglycerol dioctadecanoyl + 0.005 Diglucosyl-1,2 dipalmitoylglycerol + 0.005 Diglucosyl-1,2 dimyristoylglycerol + 0.005 Monoglucosyl-1,2 dipalmitoylglycerol + 0.005 Monoglucosyl-1,2 dimyristoylglycerol → Lipid | cytosol | - | - | -
Phosphatidylglycerol synthase (n-C18:0) | CDP-1,2-dioctadecanoylglycerol + Glycerol-3-phosphate ⇌ Phosphatidylglycerophosphate dioctadecanoyl + CMP | cytosol | 2.7.8.5 | - | -
phosphatidylglycerol phosphate phosphatase (n-C18:0) | H2O + Phosphatidylglycerophosphate dioctadecanoyl ⇌ Phosphate + H+ + Phosphatidylglycerol dioctadecanoyl | cytosol | 3.1.3.27 | - | -
cardiolipin synthase (periplasmic, n-C18:0) | 2 Phosphatidylglycerol dioctadecanoyl ⇌ cardiolipin tetraoctadecanoyl + Glycerol | cytosol | - | - | -
cardiolipin hydrolase (periplasm, n-C18:0) | cardiolipin tetraoctadecanoyl + H2O ⇌ 1,2-dioctadecanoyl-sn-glycerol 3-phosphate + Phosphatidylglycerol dioctadecanoyl | cytosol | - | - | -
Phospholipase A2 (phosphatidate, n-C18:0) (periplasm) | H2O + 1,2-dioctadecanoyl-sn-glycerol 3-phosphate ⇌ 2 H+ + ocdca + 1-octadecanoyl-sn-glycerol 3-phosphate | cytosol | 3.1.1.4 | - | -
Phosphatidylglycerol synthase (n-C16:0) | CDP-1,2-dihexadecanoylglycerol + Glycerol-3-phosphate ⇌ Phosphatidylglycerophosphate dihexadecanoyl + CMP | cytosol | 2.7.8.5 | - | -
Lysophospholipase L1 (2-acylglycerophosphotidate, n-C14:0) (periplasm) | H2O + 1-tetradecanoyl-sn-glycerol 3-phosphate ⇌ H+ + Glycerol-3-phosphate + Myristic acid | cytosol | 3.1.1.5 | - | -
fatty acid synthase (n-C16:1) | O2 + Malonyl-CoA + Myristic acid + 3 NADPH + 4 H+ ⇌ hexadecenoate + 3 H2O + 3 NADP + CoA + CO2 | cytosol | - | - | -
Phospholipase A2 (phosphatidate, n-C14:0) (periplasm) | H2O + 1,2-ditetradecanoyl-sn-glycerol 3-phosphate ⇌ 2 H+ + Myristic acid + 1-tetradecanoyl-sn-glycerol 3-phosphate | cytosol | 3.1.1.4 | - | -
fatty acid synthase (n-C14:0) | 2 NADPH + 3 H+ + Malonyl-CoA + ddca → H2O + 2 NADP + CoA + CO2 + Myristic acid | cytosol | - | - | -
diacylglycerol kinase (n-C14:0) | ATP + 1,2-Diacyl-sn-glycerol ditetradecanoyl ⇌ ADP + 1,2-ditetradecanoyl-sn-glycerol 3-phosphate | cytosol | 2.7.1.107 | - | -
CDP-diacylglycerol synthetase (n-C14:0) | CTP + 1,2-ditetradecanoyl-sn-glycerol 3-phosphate ⇌ PPi + H+ + CDP-1,2-ditetradecanoylglycerol | cytosol | 2.7.7.41 | - | -
myristoyl-UDP-glucosyltransferase (monoglucosyl) | 1,2-Diacyl-sn-glycerol ditetradecanoyl + UDP-glucose ⇌ Monoglucosyl-1,2 dimyristoylglycerol + UDP | cytosol | - | - | -
myristoyl-UDP-glucosyltransferase (diglucosyl) | UDP-glucose + Monoglucosyl-1,2 dimyristoylglycerol ⇌ Diglucosyl-1,2 dimyristoylglycerol + UDP | cytosol | - | - | -
Imidazoleglycerol-phosphate dehydratase | episterol ester, yeast-specific ⇌ imidazole acetol-phosphate + H2O | cytosol | - | - | -
para-aminobenzoate synthetase component II | Chorismate + L-Glutamine → ABEE + Pyruvate + L-Glutamate + H+ | cytosol | - | - | -
rxn12071 | Cadaverine ⇌ Lupanine | cytosol | - | - | -
rxn00349 | L-Aspartate ⇌ alpha-Amino acid | cytosol | - | - | -
rxn47551_c | DIPEPTIDES + H2O ⇌ 2 alpha-Amino acid | cytosol | 3.4.13.17 | - | -
Threonine dehydrogenase | H2O + NAD + L-Threonine ⇌ NADH + Acetate + Glycine + 2 H+ | cytosol | - | - | -
aminopeptidase (gly-asn) | gly-L-asn + H2O ⇌ Glycine + L-Asparagine | cytosol | - | - | -
L-aspartate:NAD+ oxidoreductase (deaminating) | H2O + NAD + L-Aspartate ⇌ NADH + NH3 + Oxaloacetate + H+ | cytosol | 1.4.1.21 | - | -
X-Pro Dipeptidyl-Peptidase | General-Protein-Substrates + H2O ⇌ Peptides + DIPEPTIDES | cytosol | 3.4.14.11 | - | -
RXN0-3261 | General-Protein-Substrates ⇌ L-Arginine + Peptides | cytosol | 3.4.11.- | - | -
Succinate --CoA Ligase (ADP forming) | ADP + Succinyl-CoA → ATP + CoA + Succinate | cytosol | 6.2.1.5 | - | -
CDP diacylglycerol inositon 3-phosphatidyltransferase | L-Inositol + CDP-1,2-dihexadecanoylglycerol ⇌ CMP + H+ + 1-Phosphatidyl-myo-inositol | cytosol | - | - | -
phospholipase C | H2O + 1-Phosphatidyl-myo-inositol ⇌ 1,2-Diacyl-sn-glycerol dihexadecanoyl + H+ + Inositol 1-phosphate | cytosol | - | - | -
palmitoyl-UDP-glucosyltransferase (monoglucosyl) | UDP-glucose + 1,2-Diacyl-sn-glycerol dihexadecanoyl ⇌ UDP + Monoglucosyl-1,2 dipalmitoylglycerol | cytosol | - | - | -
palmitoyl-UDP-glucosyltransferase (diglucosyl) | Monoglucosyl-1,2 dipalmitoylglycerol + UDP-glucose ⇌ Diglucosyl-1,2 dipalmitoylglycerol + UDP | cytosol | - | - | -
Imidazole Glycerol Phosphate Synthase | phosphoribulosylformimino-AICAR-phosphate + Glutamine → H2O + L-Glutamate + H+ + imidazole acetol-phosphate + AICAR | cytosol | 2.4.2.-, 4.2.1.19 | - | -
acyl-CoA:malonyl-CoA C-acyltransferase (decarboxylating, oxoacyl- | Dihydromonacolin L → 11 NADPH + S-Adenosyl-L-methionine + Acetyl-CoA + 10 H+ + 8 Malonyl-CoA | cytosol | 2.3.1.161 | - | -
S-adenosyl-L-methionine:rRNA (guanine-N2-)-methyltransferase | rRNA + S-Adenosyl-L-methionine ⇌ rRNA containing N2-methylguanine + S-Adenosyl-homocysteine | cytosol | 2.1.1.171, 2.1.1.172, 2.1.1.173 | pmo:Pmob_1502 or ceu:A7L45_14670 or myt:MYE_03120 or fnu:FN0907 | -
S-Adenosyl-L-methionine:tRNA (guanine-N1-)-methyltransferase | tRNA guanine + S-Adenosyl-L-methionine ⇌ tRNA containing N1-methylguanine + S-Adenosyl-homocysteine + H+ | cytosol | - | myt:MYE_01845 | -
biotin-synthase--ala-L-producing | Dethiobiotin + 2 S-Adenosyl-L-methionine + L-Cysteine → BIOT + L-Alanine + 2 L-Methionine + 2 Deoxyadenosine | cytosol | - | - | -
Malonyl Coa 4 Coumaroyl Coa Malonyltransferase Cyclizing Reducing | 27 4-Coumaroyl-CoA + 21 NADPH + 80 H+ + 31 Malonyl-CoA → 21 Isoliquiritigenin + 21 H2O + 21 NADP + 58 CoA + 21 CO2 | cytosol | - | - | -
malonyl-CoA:4-coumaroyl-CoA malonyltransferase (cyclizing, reducing) | 4 CoA + 3 CO2 + Isoliquiritigenin → NADPH + H+ + 3 Malonyl-CoA + 4-Coumaroyl-CoA | cytosol | 2.3.1.170 | - | -
rxn03784 | H2O + NADP + Styrene oxide → NADPH + O2 + FAD + H+ + Styrene | cytosol | 1.14.13.- | - | -
R02818 | L-Cysteine → L-Serine | cytosol | - | - | -
L-serine:tRNASec ligase (AMP-forming) | L-Serine + tRNA(Sec) + ATP ⇌ L-Seryl-tRNA(Sec) + 2 ADP + PPi + AMP | cytosol | 6.1.1.11 | myt:MYE_00185 | -
Phosphatidylserine syntase (n-C18:0) | L-Serine + CDP-1,2-dioctadecanoylglycerol ⇌ CMP + 2 H+ + phosphatidylserine dioctadecanoyl | cytosol | 2.7.8.8 | - | -
Phosphatidylserine decarboxylase (n-C18:0) | phosphatidylserine dioctadecanoyl + 2 H+ ⇌ phosphatidylethanolamine dioctadecanoyl + CO2 | cytosol | 4.1.1.65 | - | -
2-Deoxyuridine,2-Oxoglutarate:Oxygen Oxidoreductase (2'-Hydroxylating) | Deoxyuridine + O2 + 2-Oxoglutarate → CO2 + Succinate + Uridine | cytosol | 1.14.11.3 | - | -
ADP Glucose Pyrophosphorylase | 50 ATP + 50 Glucose-1-phosphate ⇌ 50 ADP + 50 PPi + Starch | cytosol | 2.7.7.27 | - | -
[matodextrin has been excluded, C unbalanced]beta-amylase (BMY1) / 1,4-alpha-D-glucan maltohydrolase | Starch + H2O ⇌ Maltose | cytosol | 3.2.1.2 | mlc:MSB_A0224 or ag:AAA22233 or sga:GALLO_0753 | -
rxn41785_c | NAD + 2 Formate + 2 Oxidized-ferredoxins ⇌ NADH + 2 CO2 + H+ + 2 Reduced-ferredoxins | cytosol | 1.17.1.11 | - | -
rxn41598_c | 40 H2O + 40 ATP + N2 + 12 Reduced-ferredoxins ⇌ 40 ADP + 40 Phosphate + 2 NH3 + 26 H+ + 3 H2 + 12 Oxidized-ferredoxins | cytosol | 1.18.6.2 | - | -